One subsystem of P3_G9 (Mvgnu/glyclact), a genome-scale metabolic model of an organism or community that the file does not name: 7 reactions and 1 gene.
The model file names no subsystems; reactions are grouped by the subsystem or pathway that their identifiers have in BiGG, VMH, KEGG or MetaCyc, so a group may be only a fragment of its pathway.

- Galactomannan(n=4 repeat units mannose, alpha-1,4 man) + 3 H2O -> D-Galactose + 3 D-Mannose in the cytosol. Hydrolysis of galactomannan, encoded by FAFGDGMC_03767.
- Galactomannan(n=6 repeat units mannose, alpha-1,4 man) + 5 H2O -> 2 D-Galactose + 4 D-Mannose in the cytosol. Hydrolysis of galactomannan, encoded by FAFGDGMC_03767.
- Glucomannan (n=4 repeat units, glc beta-1,4 man) + 3 H2O -> D-Glucose + 3 D-Mannose in the cytosol. Hydrolysis of glucomannan, encoded by FAFGDGMC_03767.
- Glucomannan (n=6 repeat units, glc beta-1,4 man) + 5 H2O -> 2 D-Glucose + 4 D-Mannose in the cytosol. Hydrolysis of glucomannan, encoded by FAFGDGMC_03767.
- H2O + Mannotetraose -> D-Mannose + Mannotriose (beta-1,4) in the cytosol. Mannase, encoded by FAFGDGMC_03767.
- H2O + Mannotriose (beta-1,4) -> D-Mannose + Mannobiose (beta-1,4) in the cytosol. Mannase, encoded by FAFGDGMC_03767.
- H2O + Mannobiose (beta-1,4) -> 2 D-Mannose in the cytosol. Mannase, encoded by FAFGDGMC_03767.

Subsystem: Mannan Metabolism